guanosine deoxyribonucleotides de novo biosynthesis I in an organism or community that the file does not name
Subsystem of filtered-Reactions.tbl (DriesClose/Validation-PaRMMoSaHN), a genome-scale metabolic model of an organism or community that the file does not name. It holds 17 reactions and 2 genes.

- ATP + 2'-Deoxy-5-hydroxymethylcytidine-5'-diphosphate <=> ADP + 2'-Deoxy-5-hydroxymethylcytidine-5'-triphosphate in the cytosol. ATP:2'-deoxy-5-hydroxymethylcytidine-5'-diphosphate phosphotransferase (EC 2.7.4.6), encoded by OCPOBL_24870.
- ATP + UDP <=> ADP + UTP in the cytosol. ATP:UDP phosphotransferase (EC 2.7.4.6), encoded by OCPOBL_24870.
- ATP + GDP <=> ADP + GTP in the cytosol. ATP:GDP phosphotransferase (EC 2.7.4.6), encoded by OCPOBL_24870.
- ATP + NDP <=> ADP + NTP in the cytosol. ATP:nucleoside-diphosphate phosphotransferase (EC 2.7.4.6), encoded by OCPOBL_24870.
- ATP + CDP <=> ADP + CTP in the cytosol. ATP:CDP phosphotransferase (EC 2.7.4.6), encoded by OCPOBL_24870.
- ATP + IDP <=> ADP + ITP in the cytosol. ATP:IDP phosphotransferase (EC 2.7.4.6), encoded by OCPOBL_24870.
- ATP + dTDP <=> ADP + TTP in the cytosol. ATP:dTDP phosphotransferase (EC 2.7.4.6), encoded by OCPOBL_24870.
- ATP + dIDP <=> ADP + dITP in the cytosol. ATP:dIDP phosphotransferase (EC 2.7.4.6), encoded by OCPOBL_24870.
- ATP + dADP <=> ADP + dATP in the cytosol. ATP:dADP phosphotransferase (EC 2.7.4.6), encoded by OCPOBL_24870.
- ATP + dGDP <=> ADP + dGTP in the cytosol. ATP:dGDP phosphotransferase (EC 2.7.4.6), encoded by OCPOBL_24870.
- ATP + dCDP <=> ADP + dCTP in the cytosol. ATP:dCDP phosphotransferase (EC 2.7.4.6), encoded by OCPOBL_24870.
- ATP + dUDP <=> ADP + dUTP in the cytosol. ATP:dUDP phosphotransferase (EC 2.7.4.6), encoded by OCPOBL_24870.
- ADP + trdrd => H2O + dADP + trdox in the cytosol. 2'-Deoxyadenosine 5'-diphosphate:oxidized-thioredoxin 2'-oxidoreductase (EC 1.17.4.1), encoded by OCPOBL_02510.
- H2O + trdox + 2'-Deoxyribonucleoside diphosphate <=> trdrd + Ribonucleoside diphosphate in the cytosol. 2'-Deoxyribonucleoside diphosphate:oxidized-thioredoxin 2'-oxidoreductase (EC 1.17.4.1), encoded by OCPOBL_02510.
- GDP + trdrd => H2O + dGDP + trdox in the cytosol. 2'-Deoxyguanosine 5'-diphosphate:oxidized-thioredoxin 2'-oxidoreductase (EC 1.17.4.1), encoded by OCPOBL_02510.
- UDP + trdrd => H2O + dUDP + trdox in the cytosol. 2'-Deoxyuridine 5'-diphosphate:oxidized-thioredoxin 2'-oxidoreductase (EC 1.17.4.1), encoded by OCPOBL_02510.
- CDP + trdrd => H2O + dCDP + trdox in the cytosol. 2'-Deoxycytidine diphosphate:oxidized-thioredoxin 2'-oxidoreductase (EC 1.17.4.1), encoded by OCPOBL_02510.